Glycerophospholipid metabolism in Pantoea ananatis (strain AJ13355)
Subsystem of Path2Models BMID000000142210, a genome-scale metabolic model of Pantoea ananatis (strain AJ13355). It holds 29 reactions and 21 genes.
The model assigns no subsystems; reactions are grouped by the KEGG pathway of their KEGG reaction, so a group may be only a fragment of its pathway. Arrows are two-way because the pipeline did not curate directions.

1. CDP-diacylglycerol:L-serine 3-phosphatidyltransferase (MNXR58187_i), EC 2.7.8.8
   H(+) + CMP + 3-sn-phosphatidyl-L-serine <-> a CDP-diacylglycerol + L-serine  (intracellular)
   Genes: PAJ_2281

2. CTP:phosphatidate cytidyltransferase (MNXR5890_i), EC 2.7.7.41
   H(+) + diphosphate(3-) + a CDP-diacylglycerol <-> H(+) + a 1,2-diacylglycerol-3-phosphate + CTP(3-)  (intracellular)
   Genes: PAJ_0145

3. acyl-CoA:1-acyl-sn-glycerol-3-phosphate 2-O-acyltransferase (MNXR7806_i), EC 2.3.1.51
   a 1,2-diacylglycerol-3-phosphate + CoA <-> 1-acyl-sn-glycerol 3-phosphate + acyl-CoA  (intracellular)
   Genes: PAJ_2603

4. acyl-CoA:sn-glycerol-3-phosphate 1-O-acyltransferase (MNXR6027_i), EC 2.3.1.15
   CoA + 1-acyl-sn-glycerol 3-phosphate <-> acyl-CoA + sn-glycerol 3-phosphate(2-)  (intracellular)
   Genes: PAJ_0826 or PAJ_2631 or PAJ_3414

5. sn-Glycero-3-phosphoethanolamine glycerophosphohydrolase (MNXR2803_i), EC 3.1.4.2, 3.1.4.46
   H2O + sn-glycero-3-phosphoethanolamine zwitterion <-> H(+) + ethanolamine + sn-glycerol 3-phosphate(2-)  (intracellular)
   Genes: PAJ_1999 or PAJ_2935 or PAJ_3000

6. L-1-phosphatidylethanolamine:L-serine phosphatidyltransferase (MNXR57369_i), EC 2.7.8.29
   ethanolamine + 3-sn-phosphatidyl-L-serine <-> sn-glycero-3-phosphoethanolamine zwitterion + L-serine  (intracellular)
   Genes: PAJ_2773

7. Phosphatidylethanolamine 2-acylhydrolase (MNXR56216_i), EC 3.1.1.4
   H2O + sn-glycero-3-phosphoethanolamine zwitterion <-> H(+) + fatty acid anion + 1-acyl-sn-glycero-3-phosphoethanolamine  (intracellular)
   Genes: PAJ_3336

8. Phosphatidylcholine 1-acylhydrolase (MNXR56256_i), EC 3.1.1.32
   H(+) + 2-acylglycerophosphocholine + fatty acid anion <-> H(+) + a 1,2-diacyl-sn-glycero-3-phosphocholine + H2O  (intracellular)
   Genes: PAJ_3336

9. Phosphatidylcholine 2-acylhydrolase (MNXR59236_i), EC 3.1.1.4
   H(+) + fatty acid anion + 1-acylglycerophosphocholine <-> H(+) + a 1,2-diacyl-sn-glycero-3-phosphocholine + H2O  (intracellular)
   Genes: PAJ_3336

10. Phosphatidylserine 1-acylhydrolase (MNXR59587_i), EC 3.1.1.32
   H2O + 3-sn-phosphatidyl-L-serine <-> 2-acyl-sn-glycero-3-phosphoserine + fatty acid anion  (intracellular)
   Genes: PAJ_3336

11. Phosphatidylethanolamine 1-acylhydrolase (MNXR56235_i), EC 3.1.1.32
   H2O + sn-glycero-3-phosphoethanolamine zwitterion <-> H(+) + fatty acid anion + 2-acyl-sn-glycero-3-phosphoethanolamine  (intracellular)
   Genes: PAJ_3336

12. 1-Acyl-sn-glycero-3-phosphoethanolamine aldehydohydrolase (MNXR56242_i), EC 3.1.1.5
   H2O + 1-acyl-sn-glycero-3-phosphoethanolamine <-> H(+) + sn-glycero-3-phosphoethanolamine zwitterion + fatty acid anion  (intracellular)
   Genes: PAJ_3340

13. L-2-Lysophosphatidylethanolamine aldehydohydrolase (MNXR5602_i), EC 3.1.1.5
   H2O + 2-acyl-sn-glycero-3-phosphoethanolamine <-> sn-glycero-3-phosphoethanolamine zwitterion + fatty acid anion  (intracellular)
   Genes: PAJ_3340

14. R02744 (MNXR56382_i), EC 3.1.1.5
   H2O + 2-acylglycerophosphocholine <-> H(+) + L-alpha-glycerophosphocholine + fatty acid anion  (intracellular)
   Genes: PAJ_3340

15. 1-Acyl-sn-glycero-3-phosphocholine acylhydrolase (MNXR54747_i), EC 3.1.1.4, 3.1.1.5
   H2O + 1-acylglycerophosphocholine <-> L-alpha-glycerophosphocholine + fatty acid anion  (intracellular)
   Genes: PAJ_3340

16. sn-Glycero-3-phosphocholine glycerophosphohydrolase (MNXR2802_i), EC 3.1.4.2, 3.1.4.46
   H2O + L-alpha-glycerophosphocholine <-> H(+) + sn-glycerol 3-phosphate(2-) + choline  (intracellular)
   Genes: PAJ_1999 or PAJ_2935 or PAJ_3000

17. sn-Glycerol-3-phosphate:NAD+ 2-oxidoreductase (MNXR2438_i), EC 1.1.1.261, 1.1.1.8, 1.1.1.94
   H(+) + NADH(2-) + glycerone phosphate <-> sn-glycerol 3-phosphate(2-) + NAD(+)  (intracellular)
   Genes: PAJ_3095

18. sn-Glycerol-3-phosphate:NADP+ 2-oxidoreductase (MNXR2439_i), EC 1.1.1.261, 1.1.1.94
   H(+) + NADPH + glycerone phosphate <-> NADP(+) + sn-glycerol 3-phosphate(2-)  (intracellular)
   Genes: PAJ_3095

19. sn-Glycerol-3-phosphate:(acceptor) 2-oxidoreductase (MNXR55514_i), EC 1.1.5.3, 1.1.99.5
   H(+) + sn-glycerol 3-phosphate(2-) + FAD <-> H(+) + FADH2 + glycerone phosphate  (intracellular)
   Genes: PAJ_2920

20. Phosphatidylglycerophosphate phosphohydrolase (MNXR56093_i), EC 3.1.3.27
   H2O + 3-(3-sn-phosphatidyl)-sn-glycerol 1-phosphate <-> sn-glycerol 3-phosphate(2-) + phosphate  (intracellular)
   Genes: PAJ_1375

21. CDP-diacylglycerol:sn-glycerol-3-phosphate 3-phosphatidyltransferase (MNXR1099_i), EC 2.7.8.5
   H(+) + CMP + 3-(3-sn-phosphatidyl)-sn-glycerol 1-phosphate <-> a CDP-diacylglycerol + sn-glycerol 3-phosphate(2-)  (intracellular)
   Genes: PAJ_0744

22. CDP-diacylglycerol phosphatidylhydrolase (MNXR6664_i), EC 3.6.1.26
   H2O + a CDP-diacylglycerol <-> 2 H(+) + a 1,2-diacylglycerol-3-phosphate + CMP  (intracellular)
   Genes: PAJ_3085

23. ATP:1,2-diacylglycerol 3-phosphotransferase (MNXR1417_i), EC 2.7.1.107
   H(+) + a 1,2-diacylglycerol-3-phosphate + ADP <-> ATP + 1,2-diacyl-sn-glycerol  (intracellular)
   Genes: PAJ_3415

24. 1,2-diacyl-sn-glycerol 3-phosphate phosphohydrolase (MNXR4097_i), EC 3.1.3.4, 3.1.3.81
   1,2-diacyl-sn-glycerol + phosphate <-> a 1,2-diacylglycerol-3-phosphate + H2O  (intracellular)
   Genes: PAJ_3415

25. CTP:1,2-diacyl-sn-glycerol 3-phosphotransferase (MNXR61271_i), EC 2.7.1.174
   H(+) + a 1,2-diacylglycerol-3-phosphate + CDP <-> 1,2-diacyl-sn-glycerol + CTP(3-)  (intracellular)
   Genes: PAJ_3415

26. CDP-diacylglycerol:phosphatidylglycerol 3-phosphatidyltransferase (MNXR59314_i), EC 2.7.8.-, 2.7.8.5
   H(+) + CMP + a cardiolipin <-> a CDP-diacylglycerol + sn-glycerol 3-phosphate(2-)  (intracellular)
   Genes: PAJ_0550 or PAJ_1402

27. R07390 (MNXR56282_i), EC 2.7.8.-
   alditol + a cardiolipin <-> 2 sn-glycerol 3-phosphate(2-)  (intracellular)
   Genes: PAJ_0550 or PAJ_1402

28. Phsophatidyl-L-serine carboxy-lyase (MNXR56304_i), EC 4.1.1.65
   H(+) + 3-sn-phosphatidyl-L-serine <-> CO(2) + sn-glycero-3-phosphoethanolamine zwitterion  (intracellular)
   Genes: PAJ_2773

29. 2-Acyl-sn-glycero-3-phosphoethanolamine O-acyltransferase (MNXR59726_i), EC 2.3.1.40
   2-acyl-sn-glycero-3-phosphoethanolamine + acyl-[acyl-carrier protein] <-> sn-glycero-3-phosphoethanolamine zwitterion + holo-[acyl-carrier protein]  (intracellular)
   Genes: PAJ_3631

Genes: PAJ_2281, PAJ_2603, PAJ_0826, PAJ_2631, PAJ_3414, PAJ_3415, PAJ_3336, PAJ_1999, PAJ_2935, PAJ_3000, PAJ_3095, PAJ_2920, PAJ_1375, PAJ_3340, PAJ_0145, PAJ_2773, PAJ_3631, PAJ_3085, PAJ_0744, PAJ_0550, PAJ_1402